L-lysine biosynthesis VI in Lactiplantibacillus plantarum WCFS1
Subsystem of LPL_RA8 (Devlin-Moyer/macaw), a genome-scale metabolic model of Lactiplantibacillus plantarum WCFS1. It holds 6 reactions and 9 genes.

- L-aspartate-semialdehyde + NADP+ + phosphate <-> L-aspartyl-4-phosphate + NADPH + H+ in the system. aspartate semialdehyde dehydrogenase;aspartate-semialdehyde dehydrogenase;aspartate-beta-semialdehyde dehydrogenase (EC 1.2.1.11), encoded by lp_1346 or lp_2570.
- ATP + L-aspartate <-> ADP + L-aspartyl-4-phosphate in the system. aspartate kinase;aspartokinase (EC 2.7.2.4), encoded by lp_0979 or lp_2308.
- L-aspartate-semialdehyde + pyruvate -> (2S,4S)-4-hydroxy-2,3,4,5-tetrahydrodipicolinate + H+ + H2O in the system. 4-hydroxy-tetrahydrodipicolinate synthase (EC 4.3.3.7), encoded by lp_2123 or lp_2685. PMID 20503968.
- (2S,4S)-4-hydroxy-2,3,4,5-tetrahydrodipicolinate + NADPH + H+ -> (S)-2,3,4,5-tetrahydrodipicolinate + NADP+ + H2O in the system. 4-hydroxy-tetrahydrodipicolinate reductase (EC 1.17.1.8), encoded by lp_1874. PMID 4378965.
- L,L-diaminopimelate <-> meso-diaminopimelate in the system. diaminopimelate epimerase (EC 5.1.1.7), encoded by lp_2185.
- meso-diaminopimelate + H+ -> CO2 + L-lysine in the system. diaminopimelate decarboxylase (EC 4.1.1.20), encoded by lp_1713.